iJN1463_naringenin_corrected (SBGlab/introduccion_a_FLYCOP): genome-scale metabolic model of Pseudomonas putida KT2440
File iJN1463_naringenin_corrected.xml in the GitHub repository SBGlab/introduccion_a_FLYCOP.

The model has 2938 reactions, 2161 metabolites and 1462 genes. Metabolites by compartment: cytosol 1343, periplasm 467, extracellular space 351.
The model file names no subsystems; reactions are grouped by the subsystem or pathway that their identifiers have in BiGG, VMH, KEGG or MetaCyc, so a group may be only a fragment of its pathway.

Subsystems (reactions, genes):
- Transport, Inner Membrane: 286, 231
- Exchange and demand reactions: 251, 0
- Transport, Outer Membrane: 168, 38
- Cofactor and Prosthetic Group Biosynthesis: 153, 145
- PHAs Metabolism: 150, 11
- Glycerophospholipid metabolism: 146, 25
- Transport, Outer Membrane Porin: 142, 16
- Fatty Acid Metabolism: 140, 13
- Exchange/demand reaction: 132, 0
- Cell Envelope Biosynthesis: 103, 46
- Nucleotide Salvage Pathway: 94, 52
- Inorganic Ion Transport and Metabolism: 75, 97
- Alternate Carbon Metabolism: 63, 88
- Transport, ABC system: 53, 73
- Membrane Lipid Metabolism: 45, 25
- Arginine and proline metabolism: 40, 51
- Iron uptake and metabolism: 40, 34
- Murein Recycling: 34, 18
- Alginate biosynthesis: 32, 12
- Alternate Carbon and Nitrogen source, Amines and Polyamines Metabolism: 28, 41
- Valine, leucine, and isoleucine metabolism: 25, 20
- Aromatic Compounds Degradation, Toluene Pathway: 25, 16
- Purine and Pyrimidine Biosynthesis: 23, 20
- Aromatic Compounds Degradation, B Ketoadipate pathway: 23, 29
- Reactions with no subsystem: 22, 24
- Lysine metabolism: 21, 18
- Transport, solvent extrusion: 21, 17
- tRNA charging: 21, 22
- Oxidative Phosphorylation: 21, 71
- Alternate Carbon and Nitrogen source, Dipeptide Metabolism: 19, 5
- Methionine Metabolism: 19, 20
- Threonine and Lysine Metabolism: 18, 21
- Histidine metabolism: 18, 18
- Tyrosine, Tryptophan, and Phenylalanine Metabolism: 15, 20
- Cell Envelope Biosynthesis, Lipid A Biosynthesis: 15, 14
- Murein Biosynthesis: 15, 11
- Phenylalanine, tyrosine and tryptophan biosynthesis: 14, 15
- Glycolysis / Gluconeogenesis: 14, 20
- Cell Envelope Biosynthesis, LPS Biosynthesis: 14, 7
- Cysteine Metabolism: 13, 20
- Heavy Metal Tolerance: 13, 12
- Transport: 13, 21
- Alternate Carbon and Nitrogen source, D Amino acids Metabolism: 12, 5
- Pentose phosphate pathway: 12, 13
- Folate Metabolism: 11, 21
- Glutamate metabolism: 11, 12
- Xenobiotic tolerance: 11, 12
- Cell Envelope Biosynthesis, O antigen Biosynthesis: 11, 13
- Valine, leucine and isoleucine degradation: 10, 7
- Citric Acid Cycle: 9, 17
- Nitrogen metabolism: 9, 8
- Alanine and Aspartate Metabolism: 9, 14
- Lipopolysaccharide Biosynthesis / Recycling: 9, 8
- Fatty acid biosynthesis: 9, 7
- Cofactor and Prosthetic Group Biosynthesis, Queuosine biosynthesis: 9, 3
- Glycine and Serine Metabolism: 8, 14
- Starch and sucrose metabolism: 8, 6
- Alternate Carbon, Levulinate Metabolism: 8, 5
- Pyruvate metabolism: 7, 12
- Sulfur metabolism: 7, 8
- Fatty acid activation: 7, 2
- Anaplerotic Reactions: 7, 8
- Cofactor and Prosthetic Group Biosynthesis,  Pyrroloquinoline quinone biosynthesis: 6, 4
- Alternate Carbon: 6, 4
- Porphyrin and chlorophyll metabolism: 6, 6
- Aromatic Compounds Degradation, Nicotinic acid pathway: 6, 7
- Tyrosine metabolism: 5, 5
- Aromatic Compounds Degradation, Phenylacetyl CoA Catabolom: 5, 7
- Pyrimidine catabolism: 5, 5
- Alternate Carbon, Ascorbate and Aldarate Metabolism: 5, 5
- TCA cycle: 5, 6
- Aliphatic open-chain ketones metabolism: 5, 1
- Alternate Carbon and Nitrogen source, Ectoine Metabolism: 4, 6
- Biomass and maintenance functions: 4, 1
- Aromatic Compounds Degradation, Gallic acid Metabolism: 4, 4
- Glyoxylate Metabolism: 4, 4
- Glyoxylate and dicarboxylate metabolism: 4, 5
- Cofactor and Prosthetic Group Biosynthesis, Porphyrin and Chlorophyll Metabolism: 4, 4
- Phosphonate and phosphinate metabolism: 4, 3
- Selenoamino acid metabolism: 4, 4
- Alternate Carbon and Nitrogen source, Hydroxy proline metabolism: 3, 3
- Glycolysis: 3, 5
- Propanoate metabolism: 3, 3
- Alternate Carbon and Nitrogen source, Nucleotide Metabolism: 3, 4
- Aromatic Compound degradation: 3, 3
- Cell Envelope Biosynthesis, Cellulose Metabolism: 3, 5
- Amino Acid Metabolism: 3, 3
- Vitamins and Cofactor Biosynthesis: 3, 3
- Fatty Acid Degradation: 3, 4
- Methylglyoxal Metabolism: 3, 2
- Butanoate metabolism: 3, 3
- Cofactor and Prosthetic Group Biosynthesis, FeS clusters metabolism: 3, 5
- Tryptophan metabolism: 3, 4
- Cofactor and Prosthetic Group Biosynthesis, Terpenoid backbone biosynthesis: 3, 2
- Glycine, serine and threonine metabolism: 3, 2
- Inorganic polyphosphates metabolism: 3, 2
- Other Amino Acid Metabolism: 2, 2
- beta-Alanine metabolism: 2, 3
- ROS Detoxification: 2, 4
- Folate biosynthesis: 2, 2
- Purine metabolism: 2, 3
- Glutathione metabolism: 2, 5
- Nucleotide Metabolism: 2, 2
- Cofactor biosynthesis: Vitamin B12: 2, 2
- Gluconeogenesis: 2, 2
- Nucleotides: 2, 3
- Sulfite metabolism: 1, 3
- Formaldehyde Metabolism: 1, 1
- Methane metabolism: 1, 8
- Glycerolipid metabolism: 1, 2
- Terpenoid backbone biosynthesis: 1, 1
- Heme Degradation: 1, 2
- Inositol Metabolism: 1, 1
- Central Metabolism: 1, 2
- Aromatic Acid Breakdown: 1, 1
- Aromatic Compounds Degradation, Homogentisate pathway: 1, 2
- Energy Metabolism: 1, 3
- Cofactor and Prosthetic Group Metabolism: 1, 4
- UREA CYCLE: 1, 8
- Cofactor and Prosthetic Group Biosynthesis, Pantothenate and CoA Biosynthesis: 1, 1
- Fructose and mannose metabolism: 1, 2
- Purine metabolism (De novo): 1, 1
- Alternate Carbon, Butanediol Metabolism: 1, 4
- Redox Metabolism: 1, 2
- Biotin metabolism: 1, 1
- Phenylalanine metabolism: 1, 3
- Pyrimidine metabolism: 1, 1
- Benzoate degradation: 1, 2
- Cofactor and Prosthetic Group Biosynthesis, Thiamine Metabolism: 1, 0

Biomass reaction Biomass P putida KT2440  aa DNA RNA ATP murein FA ions: 0.000223 10-Formyltetrahydrofolate [cytosol] + 0.000223 [4Fe-4S] iron-sulfur cluster [cytosol] + 0.000223 [2Fe-2S] iron-sulfur cluster [cytosol] + 0.000223 5-Methyltetrahydrofolate [cytosol] + 0.000279 Acetyl-CoA [cytosol] + 0.598267 L-Alanine [cytosol] + 46.9189 ATP [cytosol] + 0.000223 Chorismate [cytosol] + 0.000223 S-Adenosyl-L-methionine [cytosol] + 0.000223 Biotinyl 5 AMP [cytosol] + 0.004226 Chloride [cytosol] + 0.354251 L-Arginine [cytosol] + 0.004226 Calcium [cytosol] + 0.158931 L-Asparagine [cytosol] + 0.000167 Coenzyme A [cytosol] + 0.002817 Co2+ [cytosol] + 0.284685 L-Aspartate [cytosol] + 0.055652 L-Cysteine [cytosol] + 0.010804 DATP [cytosol] + 0.159783 CTP [cytosol] + 0.002817 Copper [cytosol] + 0.01721 DCTP [cytosol] + 0.010854 DTTP [cytosol] + 0.017423 DGTP [cytosol] + 0.000223 Flavin adenine dinucleotide oxidized [cytosol] + 0.00634 Fe2+ [cytosol] + 0.00634 Iron (Fe3+) [cytosol] + 0.301809 L-Glutamate [cytosol] + 0.251507 L-Glutamine [cytosol] + 0.431309 Glycine [cytosol] + 0.158509 Potassium [cytosol] + 0.628769 L-Leucine [cytosol] + 0.210704 GTP [cytosol] + 3e-06 Lipoate (protein bound) [cytosol] + 41.3974 H2O [cytosol] + 3.1e-05 Malonyl CoA [cytosol] + 0.180336 L-Lysine [cytosol] + 0.000223 Heme O [cytosol] + 0.122008 L-Methionine [cytosol] + 0.126289 L-Histidine [cytosol] + 0.007044 Magnesium [cytosol] + 0.002817 Nickel [cytosol] + 0.000223 5,10-Methylenetetrahydrofolate [cytosol] + 0.002817 Molybdate [cytosol] + 0.012699 Two disacharide linked murein units, pentapeptide crosslinked tetrapeptide (A2pm->D-ala) (middle of chain) [periplasm] + 0.003522 Sodium [cytosol] + 0.001786 Nicotinamide adenine dinucleotide [cytosol] + 0.244551 L-Isoleucine [cytosol] + 4.4e-05 Nicotinamide adenine dinucleotide - reduced [cytosol] + 0.000111 Nicotinamide adenine dinucleotide phosphate [cytosol] + 0.000335 Nicotinamide adenine dinucleotide phosphate - reduced [cytosol] + 0.010567 Ammonium [cytosol] + 0.011635 Phospho 6 heptosyl 1 3 ethanolaminephosphate 2 phospho 4 heptosyl 1 5 kdo2 lipidA [cytosol] + 0.00858 Phosphatidylethanolamine (dihexadecanoyl, n-C16:0) [cytosol] + 0.042623 Phosphatidylethanolamine (dihexadec-9enoyl, n-C16:1) [cytosol] + 0.002855 Phosphatidylethanolamine (dioctadecanoyl, n-C18:0) [cytosol] + 0.019426 Phosphatidylethanolamine (dioctadec-11-enoyl, n-C18:1) [cytosol] + 0.004743 Phosphatidylglycerol (dihexadecanoyl, n-C16:0) [cytosol] + 0.023561 Phosphatidylglycerol (dihexadec-9-enoyl, n-C16:1) [cytosol] + 0.001578 Phosphatidylglycerol (dioctadecanoyl, n-C18:0) [cytosol] + 0.010738 Phosphatidylglycerol (dioctadec-11-enoyl, n-C18:1) [cytosol] + 0.191038 L-Phenylalanine [cytosol] + 0.000223 Protoheme [cytosol] + 0.26328 L-Proline [cytosol] + 0.003522 Sulfate [cytosol] + 0.03327 Putrescine [cytosol] + 9.8e-05 Succinyl-CoA [cytosol] + 0.000223 Pyridoxal 5'-phosphate [cytosol] + 0.077592 L-Tryptophan [cytosol] + 0.000223 Ubiquinol-8 [cytosol] + 0.000223 5,6,7,8-Tetrahydrofolate [cytosol] + 0.135921 L-Tyrosine [cytosol] + 0.256324 L-Threonine [cytosol] + 0.000223 Riboflavin [cytosol] + 5.5e-05 Undecaprenyl diphosphate [cytosol] + 0.301274 L-Serine [cytosol] + 0.000223 Siroheme [cytosol] + 0.143215 UTP [cytosol] + 0.389034 L-Valine [cytosol] + 0.002817 Zinc [cytosol] => 46.7502 ADP [cytosol] + 46.7502 H+ [cytosol] + 46.7467 Phosphate [cytosol] + 0.73868 Diphosphate [cytosol]

Biomass reaction Biomass P putida KT2440  aa DNA RNA ATP murein FA ions soluble: 0.000223 10-Formyltetrahydrofolate [cytosol] + 0.000223 [4Fe-4S] iron-sulfur cluster [cytosol] + 0.000223 [2Fe-2S] iron-sulfur cluster [cytosol] + 0.000223 5-Methyltetrahydrofolate [cytosol] + 0.000279 Acetyl-CoA [cytosol] + 0.000223 Adenosylcobalamin [cytosol] + 0.598267 L-Alanine [cytosol] + 46.9189 ATP [cytosol] + 0.000223 Chorismate [cytosol] + 0.000223 S-Adenosyl-L-methionine [cytosol] + 0.000223 Bis-molybdopterin guanine dinucleotide [cytosol] + 0.000223 Biotinyl 5 AMP [cytosol] + 0.004226 Chloride [cytosol] + 1.8e-05 Cardiolipin (tetratetradecanoyl, n-C14:0) [periplasm] + 0.000578 Cardiolipin (tetrahexadecanoyl, n-C16:0) [periplasm] + 0.002873 Cardiolipin (tetrahexadec-9-enoyl, n-C16:1) [periplasm] + 0.000192 Cardiolipin (tetraoctadecanoyl, n-C18:0) [periplasm] + 0.001309 Cardiolipin (tetraoctadec-11-enoyl, n-C18:1) [periplasm] + 0.354251 L-Arginine [cytosol] + 0.004226 Calcium [cytosol] + 0.158931 L-Asparagine [cytosol] + 0.000167 Coenzyme A [cytosol] + 0.002817 Co2+ [cytosol] + 0.284685 L-Aspartate [cytosol] + 0.00041 Cyclopropane phosphatidylethanolamine (dihexadec-9,10-cyclo-anoyl, n-C16:0 cyclo) [cytosol] + 0.000226 Cyclopropane phosphatidylglycerol (dihexadec-9,10-cyclo-anoyl, n-C16:0 cyclo) [cytosol] + 0.055652 L-Cysteine [cytosol] + 0.010804 DATP [cytosol] + 0.159783 CTP [cytosol] + 0.002817 Copper [cytosol] + 0.01721 DCTP [cytosol] + 0.010854 DTTP [cytosol] + 0.017423 DGTP [cytosol] + 0.000223 Flavin adenine dinucleotide oxidized [cytosol] + 0.00634 Fe2+ [cytosol] + 0.00634 Iron (Fe3+) [cytosol] + 0.301809 L-Glutamate [cytosol] + 0.251507 L-Glutamine [cytosol] + 0.431309 Glycine [cytosol] + 0.158509 Potassium [cytosol] + 0.628769 L-Leucine [cytosol] + 0.000223 Reduced glutathione [cytosol] + 0.210704 GTP [cytosol] + 0.000223 Lipoate (protein bound) [cytosol] + 41.3974 H2O [cytosol] + 3.1e-05 Malonyl CoA [cytosol] + 0.008696 Lipopolysacharide LPS from P putida KT2440 [extracellular space] + 0.180336 L-Lysine [cytosol] + 0.000223 Heme O [cytosol] + 0.122008 L-Methionine [cytosol] + 0.126289 L-Histidine [cytosol] + 0.007044 Magnesium [cytosol] + 0.002817 Nickel [cytosol] + 0.000223 5,10-Methylenetetrahydrofolate [cytosol] + 0.002817 Manganese [cytosol] + 0.002817 Molybdate [cytosol] + 0.000223 Molybdopterin guanine dinucleotide [cytosol] + 0.001979 Two linked disacharide tripeptide murein units (uncrosslinked, middle of chain) [periplasm] + 0.000326 Two disacharide linked murein units, tripeptide crosslinked tetrapeptide (A2pm->D-ala) (middle of chain) [periplasm] + 0.007917 Two linked disacharide tetrapeptide murein units (uncrosslinked, middle of chain) [periplasm] + 0.002941 Two disacharide linked murein units, tetrapeptide corsslinked tetrapeptide (A2pm->D-ala) (middle of chain) [periplasm] + 6.6e-05 Three disacharide linked murein units (tetrapeptide crosslinked tetrapeptide (A2pm->D-ala) & tetrapeptide corsslinked tetrapeptide (A2pm->D-ala)) (middle of chain) [periplasm] + 0.003522 Sodium [cytosol] + 0.001786 Nicotinamide adenine dinucleotide [cytosol] + 0.244551 L-Isoleucine [cytosol] + 4.4e-05 Nicotinamide adenine dinucleotide - reduced [cytosol] + 0.000111 Nicotinamide adenine dinucleotide phosphate [cytosol] + 0.000335 Nicotinamide adenine dinucleotide phosphate - reduced [cytosol] + 0.010567 Ammonium [cytosol] + 0.000251 Phosphatidylethanolamine (ditetradecanoyl, n-C14:0) [cytosol] + 0.007882 Phosphatidylethanolamine (dihexadecanoyl, n-C16:0) [cytosol] + 0.039155 Phosphatidylethanolamine (dihexadec-9enoyl, n-C16:1) [cytosol] + 0.002622 Phosphatidylethanolamine (dioctadecanoyl, n-C18:0) [cytosol] + 0.017845 Phosphatidylethanolamine (dioctadec-11-enoyl, n-C18:1) [cytosol] + 0.000138 Phosphatidylglycerol (ditetradecanoyl, n-C14:0) [cytosol] + 0.004354 Phosphatidylglycerol (dihexadecanoyl, n-C16:0) [cytosol] + 0.021632 Phosphatidylglycerol (dihexadec-9-enoyl, n-C16:1) [cytosol] + 0.001449 Phosphatidylglycerol (dioctadecanoyl, n-C18:0) [cytosol] + 0.000223 Reduced pyrroloquinoline-quinone [cytosol] + 0.009859 Phosphatidylglycerol (dioctadec-11-enoyl, n-C18:1) [cytosol] + 0.191038 L-Phenylalanine [cytosol] + 0.000223 Protoheme [cytosol] + 0.26328 L-Proline [cytosol] + 0.003522 Sulfate [cytosol] + 0.03327 Putrescine [cytosol] + 9.8e-05 Succinyl-CoA [cytosol] + 0.000223 Pyridoxal 5'-phosphate [cytosol] + 0.000223 Pyoverdine P putida specific [extracellular space] + 0.077592 L-Tryptophan [cytosol] + 0.000223 Ubiquinol-8 [cytosol] + 0.000223 5,6,7,8-Tetrahydrofolate [cytosol] + 0.000223 Tetrahydromonapterin [cytosol] + 0.135921 L-Tyrosine [cytosol] + 0.000223 Thiamine diphosphate [cytosol] + 0.256324 L-Threonine [cytosol] + 0.000223 Riboflavin [cytosol] + 5.5e-05 Undecaprenyl diphosphate [cytosol] + 0.301274 L-Serine [cytosol] + 0.000223 Siroheme [cytosol] + 0.143215 UTP [cytosol] + 0.389034 L-Valine [cytosol] + 0.002817 Zinc [cytosol] => 46.7502 ADP [cytosol] + 46.7502 H+ [cytosol] + 46.7467 Phosphate [cytosol] + 0.73868 Diphosphate [cytosol]